A KEGG organism pathway
Organism: Eubacterium ventriosum (Prokaryotes > Bacteria > Clostridia > Eubacterium)
Projected from a reference pathway through KEGG orthologs, so not all of it need apply to this organism.

Reaction sequence 1:
(1) D-Fructose 6-phosphate => D-Glucosamine 6-phosphate. L-Glutamine + D-Fructose 6-phosphate <=> L-Glutamate + D-Glucosamine 6-phosphate (R00768, EC 2.6.1.16). Catalysed by glutamine---fructose-6-phosphate transaminase (isomerizing): glmS (NQ558_07535).
(2) D-Glucosamine 6-phosphate => alpha-D-Glucosamine 1-phosphate. alpha-D-Glucosamine 1-phosphate <=> D-Glucosamine 6-phosphate (R02060, EC 5.4.2.10). Catalysed by phosphoglucosamine mutase: glmM (NQ558_11835).
(3) alpha-D-Glucosamine 1-phosphate => N-Acetyl-alpha-D-glucosamine 1-phosphate. Acetyl-CoA + alpha-D-Glucosamine 1-phosphate <=> CoA + N-Acetyl-alpha-D-glucosamine 1-phosphate (R05332, EC 2.3.1.157). Catalysed by bifunctional UDP-N-acetylglucosamine pyrophosphorylase / glucosamine-1-phosphate N-acetyltransferase: NQ558_07540.
(4) N-Acetyl-alpha-D-glucosamine 1-phosphate => UDP-N-acetyl-alpha-D-glucosamine. UTP + N-Acetyl-alpha-D-glucosamine 1-phosphate <=> Diphosphate + UDP-N-acetyl-alpha-D-glucosamine (R00416, EC 2.7.7.23). Catalysed by bifunctional UDP-N-acetylglucosamine pyrophosphorylase / glucosamine-1-phosphate N-acetyltransferase: NQ558_07540.
(5) UDP-N-acetyl-alpha-D-glucosamine => UDP-N-acetyl-3-(1-carboxyvinyl)-D-glucosamine. Phosphoenolpyruvate + UDP-N-acetyl-alpha-D-glucosamine <=> UDP-N-acetyl-3-(1-carboxyvinyl)-D-glucosamine + Orthophosphate (R00660, EC 2.5.1.7). Catalysed by UDP-N-acetylglucosamine 1-carboxyvinyltransferase: NQ558_05530.
(6) UDP-N-acetyl-3-(1-carboxyvinyl)-D-glucosamine => UDP-N-acetylmuramate. UDP-N-acetylmuramate + NAD+ <=> UDP-N-acetyl-3-(1-carboxyvinyl)-D-glucosamine + NADH + H+ (R03191, EC 1.3.1.98). Catalysed by UDP-N-acetylmuramate dehydrogenase: murB (NQ558_05355). Alternatively: UDP-N-acetylmuramate + NADP+ <=> UDP-N-acetyl-3-(1-carboxyvinyl)-D-glucosamine + NADPH + H+ (R03192, EC 1.3.1.98). Catalysed by UDP-N-acetylmuramate dehydrogenase: murB.

Reaction sequence 2:
(1) UDP-glucose <=> UDP-alpha-D-galactose (R00291, EC 5.1.3.2). Catalysed by UDP-glucose 4-epimerase: galE (NQ558_00890).
(2) UDP-alpha-D-galactose <=> UDP-alpha-D-galactofuranose (R00505, EC 5.4.99.9). Catalysed by UDP-galactopyranose mutase: glf (NQ558_01285).

Reaction sequence 3 (genes listed for only part of it):
(1) alpha-D-Glucose => alpha-D-Glucose 6-phosphate. ATP + alpha-D-Glucose <=> ADP + alpha-D-Glucose 6-phosphate (R01786, EC 2.7.1.2). Catalysed by glucokinase: NQ558_05350.
(2) alpha-D-Glucose 6-phosphate => D-Glucose 1-phosphate. D-Glucose 1-phosphate <=> alpha-D-Glucose 6-phosphate (R00959, EC 5.4.2.2). Catalysed by phosphoglucomutase: NQ558_05570.
(3) D-Glucose 1-phosphate => UDP-glucose. Reaction R00289. No gene is listed for this step.

Further reactions:
  dTDP-glucose => dTDP-4-oxo-6-deoxy-D-glucose. dTDP-glucose <=> dTDP-4-oxo-6-deoxy-D-glucose + H2O (R06513, EC 4.2.1.46). Catalysed by dTDP-glucose 4,6-dehydratase: rfbB (NQ558_02950).
  D-Fructose 6-phosphate <=> D-Mannose 6-phosphate. D-Mannose 6-phosphate <=> D-Fructose 6-phosphate (R00772, EC 5.3.1.8). Catalysed by mannose-6-phosphate isomerase: manA (NQ558_02060).
  alpha-D-Galactose 1-phosphate => UDP-alpha-D-galactose. UDP-glucose + alpha-D-Galactose 1-phosphate <=> D-Glucose 1-phosphate + UDP-alpha-D-galactose (R00955, EC 2.7.7.12). Catalysed by UDPglucose--hexose-1-phosphate uridylyltransferase: galT (NQ558_00390).
  D-Glucose 1-phosphate => ADP-glucose. ATP + D-Glucose 1-phosphate <=> Diphosphate + ADP-glucose (R00948, EC 2.7.7.27). Catalysed by glucose-1-phosphate adenylyltransferase: glgD (NQ558_01305), NQ558_01310.
  alpha-D-Glucose 6-phosphate <=> D-Fructose 6-phosphate (R13199, EC 5.3.1.9). Catalysed by glucose-6-phosphate isomerase: NQ558_02690.
  UDP-L-arabinose <=> UDP-L-arabinofuranose (R09009, EC 5.4.99.9). Catalysed by UDP-galactopyranose mutase: glf.
  D-Fructose => D-Fructose 6-phosphate. ATP + D-Fructose <=> ADP + D-Fructose 6-phosphate (R00760, EC 2.7.1.4). Catalysed by fructokinase: NQ558_02500.

Name of this pathway: Biosynthesis of nucleotide sugars - Eubacterium ventriosum
KEGG pathway evn01250
Class: Pathway map

Modules complete in this genome:
  UDP-Gal biosynthesis, Gal => UDP-Gal (M00554)
  UDP-GlcNAc biosynthesis, prokaryotes, Fru-6P => UDP-GlcNAc (M00909)
  UDP-MurNAc biosynthesis, Fru-6P => UDP-MurNAc (M00995)
  UDP-Galf biosynthesis, UDP-Glc => UDP-Galf (M01004)
